Gut microbiome atlas model msp_0176: Sulfur metabolism
Organism: Prevotella sp. P4-65 & P4-76 & P5-60 & P5-119 & P5-125 & CAG:592 (metagenomic species pangenome msp_0176)
5 reactions.
The model file names no subsystems; reactions are grouped by the subsystem or pathway that their identifiers have in BiGG, VMH, KEGG or MetaCyc, so a group may be only a fragment of its pathway.

1. 3'-Phospho-5'-adenylyl sulfate 3'(2')-phosphohydrolase, EC 3.1.3.7
   H2O + 3-phosphoadenylylsulfate => Phosphate + H+ + APS  (cytosol)

2. Sulfur:oxygen oxidoreductase, EC 1.13.11.18
   H2O + O2 + S => H+ + Sulfite  (cytosol)

3. Sulfite:oxygen oxidoreductase, EC 1.8.3.1
   H2O + O2 + Sulfite => H2O2 + Sulfate + H+  (cytosol)

4. hydrogen-sulfide:NADP+ oxidoreductase, EC 1.8.1.2, 1.8.2.2
   3 NADPH + 4 H+ + Sulfite => 3 H2O + 3 NADP + H2S  (cytosol)

5. thiosulfate:cyanide sulfurtranserase, EC 2.8.1.1
   Sulfite + Thiocyanate => HCN + H2S2O3  (cytosol)